Lactobacillus salivarius strain KLA001 (Tjmoutinho/Lactobacillus): Lysine biosynthesis
Organism: Ligilactobacillus salivarius
7 reactions and 4 genes.
The model file names no subsystems; reactions are grouped by the subsystem or pathway that their identifiers have in BiGG, VMH, KEGG or MetaCyc, so a group may be only a fragment of its pathway.

reaction | equation | compartment | EC | gene rule | PMID
N6-Acetyl-LL-2,6-diaminoheptanedioate amidohydrolase | H2O + N-acetyl-LL-2,6-diaminopimelate ⇌ Acetate + LL-2,6-Diaminopimelate | cytosol | 3.5.1.47 | 1624__SBML_DOTfSBML_DOT__peg_._741 | -
LL-2,6-Diaminoheptanedioate 2-epimerase | LL-2,6-Diaminopimelate ⇌ meso-2,6-Diaminopimelate | cytosol | 5.1.1.7 | 1624__SBML_DOTfSBML_DOT__peg_._844 | -
meso-2,6-diaminoheptanedioate carboxy-lyase (L-lysine-forming) | H+ + meso-2,6-Diaminopimelate ⇌ CO2 + L-Lysine | cytosol | 4.1.1.20 | 1624__SBML_DOTfSBML_DOT__peg_._1094 | -
UDP-N-acetylmuramoyl-L-alanyl-D-glutamate:(L)-meso-2,6-diaminoheptanedioate gamma-ligase (ADP-forming) | ATP + meso-2,6-Diaminopimelate + UDP-N-acetylmuramoyl-L-alanyl-D-glutamate → ADP + Phosphate + H+ + UDP-N-acetylmuramoyl-L-alanyl-D-gamma-glutamyl-meso-2-6-diaminopimelate | cytosol | 6.3.2.13 | - | -
UDP-N-acetylmuramoyl-L-alanyl-D-glutamyl-meso-2,6-diaminoheptanedioate:D-alanyl-D-alanine ligase(ADP-forming) | ATP + Ala-Ala + UDP-N-acetylmuramoyl-L-alanyl-D-gamma-glutamyl-meso-2-6-diaminopimelate → ADP + Phosphate + H+ + UDP-N-acetylmuramoyl-L-alanyl-D-glutamyl-6-carboxy-L-lysyl-D-alanyl- D-alanine | cytosol | 6.3.2.10, 6.3.2.15 | - | -
rxn03012 | L-2-Amino-6-oxopimelate → H2O + H+ + tetrahydrodipicolinate | cytosol | 3.5.99.- | - | -
Acetyl-CoA:L-2,3,4,5-tetrahydrodipicolinate N2-acetyltransferase | H2O + Acetyl-CoA + tetrahydrodipicolinate ⇌ CoA + L-2-Acetamido-6-oxopimelate | cytosol | 2.3.1.89 | 1624__SBML_DOTfSBML_DOT__peg_._742 | -